Valine, leucine, and isoleucine metabolism in an organism or community that the file does not name
Subsystem of SRR9205571.asm1 (Gibbons-Lab/2021_microbiome_course_data), a genome-scale metabolic model of an organism or community that the file does not name. It holds 23 reactions and 23 genes.
The model file names no subsystems; reactions are grouped by the subsystem or pathway that their identifiers have in BiGG, VMH, KEGG or MetaCyc, so a group may be only a fragment of its pathway.

1. L 3 aminoisobutyrate transaminase
   L-Alanine + (S)-Methylmalonate semialdehyde <=> L-3-Amino-isobutanoate + Pyruvate  (cytosol)
   Genes: k141_87_63

2. 2-aceto-2-hydroxybutanoate synthase, EC 2.2.1.6
   2-Oxobutanoate + H+ + Pyruvate => (S)-2-Aceto-2-hydroxybutanoate + CO2  (cytosol)
   Genes: k141_101_213 or k141_15_17 or k141_82_7 or (k141_11_27 and k141_15_17) or (k141_11_27 and k141_82_7)

3. Ketol-acid reductoisomerase (2-Acetolactate), EC 1.1.1.86
   (S)-2-Aceto-2-hydroxybutanoate + H+ + Nicotinamide adenine dinucleotide phosphate - reduced <=> (R)-2,3-Dihydroxy-3-methylpentanoate + Nicotinamide adenine dinucleotide phosphate  (cytosol)
   Genes: k141_15_20

4. Dihydroxy-acid dehydratase (2,3-dihydroxy-3-methylpentanoate), EC 4.2.1.9
   (R)-2,3-Dihydroxy-3-methylpentanoate => (S)-3-Methyl-2-oxopentanoate + H2O  (cytosol)
   Genes: k141_15_16

5. Isoleucine transaminase, EC 2.6.1.42
   2-Oxoglutarate + L-Isoleucine <=> (S)-3-Methyl-2-oxopentanoate + L-Glutamate  (cytosol)
   Genes: k141_25_52

6. Leucine transaminase, EC 2.6.1.42, 2.6.1.6, 2.6.1.67
   2-Oxoglutarate + L-Leucine <=> 4-Methyl-2-oxopentanoate + L-Glutamate  (cytosol)
   Genes: k141_25_52

7. Leucine transaminase (irreversible), EC 2.6.1.42, 2.6.1.6, 2.6.1.67
   4-Methyl-2-oxopentanoate + L-Glutamate => 2-Oxoglutarate + L-Leucine  (cytosol)
   Genes: k141_25_87

8. Valine transaminase, EC 2.6.1.42, 2.6.1.6
   2-Oxoglutarate + L-Valine <=> 3-Methyl-2-oxobutanoate + L-Glutamate  (cytosol)
   Genes: k141_25_52 or k141_53_27

9. 2-isopropylmalate synthase, EC 2.3.3.13
   3-Methyl-2-oxobutanoate + Acetyl-CoA + H2O => 3-Carboxy-3-hydroxy-4-methylpentanoate + Coenzyme A + H+  (cytosol)
   Genes: k141_78_25 or k141_78_28

10. 2-isopropylmalate hydratase, EC 4.2.1.33
   2-Isopropylmaleate + H2O <=> 3-Carboxy-3-hydroxy-4-methylpentanoate  (cytosol)
   Genes: k141_78_26 or k141_78_27 or (k141_78_26 and k141_78_27)

11. Valine-pyruvate aminotransferase, EC 2.6.1.66
   3-Methyl-2-oxobutanoate + L-Alanine <=> Pyruvate + L-Valine  (cytosol)
   Genes: k141_34_394

12. Acetolactate synthase, EC 2.2.1.6
   H+ + 2 Pyruvate => (S)-2-Acetolactate + CO2  (cytosol)
   Genes: k141_101_213 or k141_15_17 or k141_82_7 or (k141_11_27 and k141_15_17) or (k141_11_27 and k141_82_7)

13. Ketol-acid reductoisomerase (2,3-dihydroxy-3-methylbutanoate), EC 1.1.1.383, 1.1.1.86
   (R)-2,3-Dihydroxy-3-methylbutanoate + Nicotinamide adenine dinucleotide phosphate <=> (S)-2-Acetolactate + H+ + Nicotinamide adenine dinucleotide phosphate - reduced  (cytosol)
   Genes: k141_15_20

14. Dihydroxy-acid dehydratase (2,3-dihydroxy-3-methylbutanoate), EC 4.2.1.9
   (R)-2,3-Dihydroxy-3-methylbutanoate => 3-Methyl-2-oxobutanoate + H2O  (cytosol)
   Genes: k141_15_16

15. IBHH
   2 methylbutyraldehyde + Nicotinamide adenine dinucleotide - reduced <=> H+ + Isobutanol + Nicotinamide adenine dinucleotide  (cytosol)
   Genes: k141_23_168

16. 3-isopropylmalate dehydrogenase, EC 1.1.1.85
   3-Carboxy-2-hydroxy-4-methylpentanoate + Nicotinamide adenine dinucleotide => 3-Carboxy-4-methyl-2-oxopentanoate + H+ + Nicotinamide adenine dinucleotide - reduced  (cytosol)
   Genes: k141_15_24 or k141_78_24

17. 2-Oxo-4-methyl-3-carboxypentanoate decarboxylation, EC 1.1.1.85
   3-Carboxy-4-methyl-2-oxopentanoate + H+ => 4-Methyl-2-oxopentanoate + CO2  (cytosol)
   Genes: k141_15_24 or k141_78_24 (can also be spontaneous)

18. 3-isopropylmalate dehydratase, EC 4.2.1.33
   3-Carboxy-2-hydroxy-4-methylpentanoate <=> 2-Isopropylmaleate + H2O  (cytosol)
   Genes: k141_78_26 or k141_78_27 or (k141_78_26 and k141_78_27)

19. Isovaleryl CoA synthetase
   3-Methylbutanoic acid + ATP + Coenzyme A => AMP + Isovaleryl-CoA + Diphosphate  (cytosol)
   Genes: k141_62_12

20. MB2CFO
   Flavin adenine dinucleotide oxidized + 2-methylbutanoyl-CoA => Trans-2-Methylbut-2-enoyl-CoA + Flavin adenine dinucleotide reduced + 4 H+  (cytosol)
   Genes: k141_82_18

21. Methylmalonate semialdehyde dehydrogenase, EC 1.2.1.27
   2-Methyl-3-oxopropanoate + Coenzyme A + Nicotinamide adenine dinucleotide => CO2 + Nicotinamide adenine dinucleotide - reduced + Propanoyl-CoA  (cytosol)
   Genes: k141_34_166

22. L-threonine deaminase, EC 4.3.1.19
   L-Threonine => 2-Oxobutanoate + Ammonium  (cytosol)
   Genes: k141_101_170 or k141_15_17 or k141_29_55

23. Isoleucine biosynthesi step i
   2-Oxobutanoate + Hydroxy ethyl Thiamin diphosphate => (S)-2-Aceto-2-hydroxybutanoate + Thiamine diphosphate  (cytosol)
   Genes: k141_15_17